I48 (AGStecher/OMM12-Resource): tetrahydrofolate biosynthesis
Organism: Bacteroides caecimuris
10 reactions and 2 genes.

- ATP + L-Glutamate + 10-Formyltetrahydrofolate => H+ + ADP + Phosphate + 10-Formyl-THF-L-glutamate in the cytosol. 10-Formyltetrahydrofolate:L-glutamate ligase (ADP-forming) (EC 6.3.2.12), no gene assigned.
- ABEE + 6-hydroxymethyl dihydropterin => H2O + Dihydropteroate in the cytosol. 2-amino-4-hydroxy-6-hydroxymethyl-7,8-dihydropteridine:4-aminobenzoate 2-amino-4-hydroxydihydropteridine-6-methenyltransferase (EC 2.5.1.15), encoded by QQR18940_1.
- ATP + L-Glutamate + Dihydropteroate => H+ + ADP + Phosphate + Dihydrofolate in the cytosol. 7,8-dihydropteroate:L-glutamate ligase (ADP-forming) (EC 6.3.2.12), no gene assigned.
- NAD + Tetrahydrofolate <=> H+ + NADH + Dihydrofolate in the cytosol. 5,6,7,8-Tetrahydrofolate:NAD+ oxidoreductase (EC 1.5.1.3, 1.5.1.4), encoded by QQR16664_1.
- NADP + Tetrahydrofolate <=> H+ + NADPH + Dihydrofolate in the cytosol. 5,6,7,8-Tetrahydrofolate:NADP+ oxidoreductase (EC 1.5.1.3, 1.5.1.4), encoded by QQR16664_1.
- NAD + Dihydrofolate <=> H+ + NADH + Folate in the cytosol. Dihydrofolate:NAD+ oxidoreductase (EC 1.5.1.3, 1.5.1.4), encoded by QQR16664_1.
- H+ + NADPH + Folate => NADP + Dihydrofolate in the cytosol. Dihydrofolate:NADP+ oxidoreductase (EC 1.5.1.3, 1.5.1.4), encoded by QQR16664_1.
- 2 H+ + 2 NADPH + Folate => 2 NADP + Tetrahydrofolate in the cytosol. 5,6,7,8-tetrahydrofolate:NADP+ oxidoreductase (EC 1.5.1.3, 1.5.1.4), encoded by QQR16664_1.
- 2 H+ + 2 NADH + Folate => 2 NAD + Tetrahydrofolate in the cytosol. 5,6,7,8-Tetrahydrofolate:NAD+ oxidoreductase (EC 1.5.1.3, 1.5.1.4), encoded by QQR16664_1.
- ABEE + 2-Amino-4-hydroxy-6-hydroxymethyl-7-8-dihydropteridinediphosphate => H+ + PPi + Dihydropteroate in the cytosol. 2-amino-4-hydroxy-6-hydroxymethyl-7,8-dihydropteridine-diphosphate:4-aminobenzoate 2-amino-4-hydroxydihydropteridine-6-methenyltransferase (EC 2.5.1.15), encoded by QQR18940_1.

Genes: QQR16664_1, QQR18940_1